Biosynthesis of secondary metabolites - Macaca nemestrina (pig-tailed macaque) (part 1 of 3)
KEGG pathway mni01110
Organism: Macaca nemestrina (pig-tailed macaque) (Eukaryotes > Animals > Mammals > Primates)
Genes are placed on KEGG's reference pathway by orthology. The organism may not use every step.
Class: Pathway map

## Heme biosynthesis, animals and fungi, glycine => heme (module M00868, complete in this genome)
(1) Glycine <=> 5-Aminolevulinate. Succinyl-CoA + Glycine <=> 5-Aminolevulinate + CoA + CO2 (R00830, EC 2.3.1.37). Catalysed by 5-aminolevulinate synthase: ALAS1 (105480532), ALAS2 (105493769).
(2) 5-Aminolevulinate <=> Porphobilinogen. 2 5-Aminolevulinate <=> Porphobilinogen + 2 H2O (R00036, EC 4.2.1.24). Catalysed by porphobilinogen synthase: ALAD (105487060).
(3) Porphobilinogen <=> Hydroxymethylbilane. 4 Porphobilinogen + H2O <=> Hydroxymethylbilane + 4 Ammonia (R00084, EC 2.5.1.61). Catalysed by hydroxymethylbilane synthase: HMBS (105476382).
(4) Hydroxymethylbilane <=> Uroporphyrinogen III. Hydroxymethylbilane <=> Uroporphyrinogen III + H2O (R03165, EC 4.2.1.75). Catalysed by uroporphyrinogen-III synthase: UROS (105470380).
(5) Uroporphyrinogen III <=> Coproporphyrinogen III. Uroporphyrinogen III <=> Coproporphyrinogen III + 4 CO2 (R03197, EC 4.1.1.37). Catalysed by uroporphyrinogen decarboxylase: UROD (105494926).
(6) Coproporphyrinogen III <=> Protoporphyrinogen IX. Coproporphyrinogen III + Oxygen <=> Protoporphyrinogen IX + 2 CO2 + 2 H2O (R03220, EC 1.3.3.3). Catalysed by coproporphyrinogen III oxidase: CPOX (105477453).
(7) Protoporphyrinogen IX <=> Protoporphyrin. Protoporphyrinogen IX + 3 Oxygen <=> Protoporphyrin + 3 Hydrogen peroxide (R03222, EC 1.3.3.4). Catalysed by protoporphyrinogen/coproporphyrinogen III oxidase: PPOX (105498203).
(8) Protoporphyrin <=> Heme. Protoporphyrin + Fe2+ <=> Heme + 2 H+ (R00310, EC 4.98.1.1). Catalysed by protoporphyrin/coproporphyrin ferrochelatase: FECH (105477081).

## C5 isoprenoid biosynthesis, mevalonate pathway (module M00095, complete in this genome)
(1) Acetyl-CoA <=> Acetoacetyl-CoA. 2 Acetyl-CoA <=> CoA + Acetoacetyl-CoA (R00238, EC 2.3.1.16, 2.3.1.9). Catalysed by acetyl-CoA C-acetyltransferase: 105477358, ACAT2 (105492020), ACAT1 (105493658); acetyl-CoA acyltransferase 2: ACAA2 (105489396); acetyl-CoA acyltransferase: HADHB (105479790); acetyl-CoA acyltransferase 1: ACAA1 (105480193).
(2) Acetoacetyl-CoA + Acetyl-CoA <=> (S)-3-Hydroxy-3-methylglutaryl-CoA. (S)-3-Hydroxy-3-methylglutaryl-CoA + CoA <=> Acetyl-CoA + H2O + Acetoacetyl-CoA (R01978, EC 2.3.3.10). Catalysed by hydroxymethylglutaryl-CoA synthase: HMGCS2 (105479066), HMGCS1 (105487476).
(3) (S)-3-Hydroxy-3-methylglutaryl-CoA <=> (R)-Mevalonate. (R)-Mevalonate + CoA + 2 NADP+ <=> (S)-3-Hydroxy-3-methylglutaryl-CoA + 2 NADPH + 2 H+ (R02082, EC 1.1.1.34). Catalysed by hydroxymethylglutaryl-CoA reductase (NADPH): HMGCR (105475132).
(4) (R)-Mevalonate <=> (R)-5-Phosphomevalonate. ATP + (R)-Mevalonate <=> ADP + (R)-5-Phosphomevalonate (R02245, EC 2.7.1.36). Catalysed by mevalonate kinase: MVK (105493445).
(5) (R)-5-Phosphomevalonate <=> (R)-5-Diphosphomevalonate. ATP + (R)-5-Phosphomevalonate <=> ADP + (R)-5-Diphosphomevalonate (R03245, EC 2.7.4.2). Catalysed by phosphomevalonate kinase: PMVK (105497979).
(6) (R)-5-Diphosphomevalonate <=> Isopentenyl diphosphate. ATP + (R)-5-Diphosphomevalonate <=> ADP + Orthophosphate + Isopentenyl diphosphate + CO2 (R01121, EC 4.1.1.33). Catalysed by diphosphomevalonate decarboxylase: MVD (105488832).
(7) Isopentenyl diphosphate <=> Dimethylallyl diphosphate (R01123, EC 5.3.3.2). Catalysed by isopentenyl-diphosphate Delta-isomerase: 105490809, IDI1 (105490810).

## C10-C20 isoprenoid biosynthesis, non-plant eukaryotes (module M00367, complete in this genome)
(1) Dimethylallyl diphosphate + Isopentenyl diphosphate <=> Geranyl diphosphate. Dimethylallyl diphosphate + Isopentenyl diphosphate <=> Diphosphate + Geranyl diphosphate (R01658, EC 2.5.1.1). Catalysed by farnesyl diphosphate synthase: 105463444, FDPS (105498017); geranylgeranyl diphosphate synthase, type III: GGPS1 (105474600).
(2) Geranyl diphosphate + Isopentenyl diphosphate <=> trans,trans-Farnesyl diphosphate. Geranyl diphosphate + Isopentenyl diphosphate <=> Diphosphate + trans,trans-Farnesyl diphosphate (R02003, EC 2.5.1.10). Catalysed by farnesyl diphosphate synthase: 105463444, FDPS; geranylgeranyl diphosphate synthase, type III: GGPS1.
(3) trans,trans-Farnesyl diphosphate + Isopentenyl diphosphate <=> Geranylgeranyl diphosphate. trans,trans-Farnesyl diphosphate + Isopentenyl diphosphate <=> Diphosphate + Geranylgeranyl diphosphate (R02061, EC 2.5.1.29). Catalysed by geranylgeranyl diphosphate synthase, type III: GGPS1.

## Ergocalciferol biosynthesis, FPP => ergosterol/ergocalciferol (module M00102, partly present)
(1) trans,trans-Farnesyl diphosphate <=> Presqualene diphosphate. 2 trans,trans-Farnesyl diphosphate <=> Diphosphate + Presqualene diphosphate (R00702, EC 2.5.1.21). Catalysed by farnesyl-diphosphate farnesyltransferase: FDFT1 (105491187).
(2) Presqualene diphosphate <=> Squalene. Presqualene diphosphate + NADPH + H+ <=> Diphosphate + Squalene + NADP+ (R02872, EC 2.5.1.21). Catalysed by farnesyl-diphosphate farnesyltransferase: FDFT1.
(3) Squalene <=> (S)-2,3-Epoxysqualene. Squalene + Oxygen + [Reduced NADPH---hemoprotein reductase] <=> (S)-2,3-Epoxysqualene + [Oxidized NADPH---hemoprotein reductase] + H2O (R02874, EC 1.14.14.17). Catalysed by squalene monooxygenase: SQLE (105468467).
(4) (S)-2,3-Epoxysqualene <=> Lanosterol (R03199, EC 5.4.99.7). Catalysed by lanosterol synthase: LSS (105472480).
(5) Lanosterol <=> 4,4-Dimethyl-5alpha-cholesta-8,14,24-trien-3beta-ol. Lanosterol + 3 [Reduced NADPH---hemoprotein reductase] + 3 Oxygen <=> 4,4-Dimethyl-5alpha-cholesta-8,14,24-trien-3beta-ol + Formate + 3 [Oxidized NADPH---hemoprotein reductase] + 4 H2O (R05640, EC 1.14.14.154). Catalysed by sterol 14alpha-demethylase: CYP51A1 (105475493).
(6) 4,4-Dimethyl-5alpha-cholesta-8,14,24-trien-3beta-ol <=> 14-Demethyllanosterol. 14-Demethyllanosterol + NADP+ <=> 4,4-Dimethyl-5alpha-cholesta-8,14,24-trien-3beta-ol + NADPH + H+ (R05639, EC 1.3.1.70). Catalysed by Delta14-sterol reductase: TM7SF2 (105469557); Delta14-sterol reductase (lamin-B receptor): LBR (105478369).
(7) 14-Demethyllanosterol <=> 4alpha-Methylzymosterol-4-carboxylate. 14-Demethyllanosterol + 6 Ferrocytochrome b5 + 3 Oxygen + 6 H+ <=> 4alpha-Methylzymosterol-4-carboxylate + 6 Ferricytochrome b5 + 4 H2O (R07509, EC 1.14.18.9). Catalysed by methylsterol monooxygenase: MSMO1 (105466724).
(8) 4alpha-Methylzymosterol-4-carboxylate <=> 3-Keto-4-methylzymosterol. 4alpha-Methylzymosterol-4-carboxylate + NADP+ <=> 3-Keto-4-methylzymosterol + NADPH + H+ + CO2 (R07494, EC 1.1.1.170). Catalysed by sterol-4alpha-carboxylate 3-dehydrogenase (decarboxylating): NSDHL (105470185).
(9) 3-Keto-4-methylzymosterol <=> 4alpha-Methylzymosterol. 3-Keto-4-methylzymosterol + NADPH + H+ <=> 4alpha-Methylzymosterol + NADP+ (R07495, EC 1.1.1.270). Catalysed by 17beta-estradiol 17-dehydrogenase / 3beta-hydroxysteroid 3-dehydrogenase: HSD17B7 (105498235).
(10) 4alpha-Methylzymosterol <=> 4alpha-Carboxy-5alpha-cholesta-8,24-dien-3beta-ol. 4alpha-Methylzymosterol + 6 Ferrocytochrome b5 + 3 Oxygen + 6 H+ <=> 4alpha-Carboxy-5alpha-cholesta-8,24-dien-3beta-ol + 6 Ferricytochrome b5 + 4 H2O (R12403, EC 1.14.18.9). Catalysed by methylsterol monooxygenase: MSMO1.
(11) 4alpha-Carboxy-5alpha-cholesta-8,24-dien-3beta-ol <=> Zymosterone. 4alpha-Carboxy-5alpha-cholesta-8,24-dien-3beta-ol + NADP+ <=> Zymosterone + NADPH + H+ + CO2 (R12404, EC 1.1.1.170). Catalysed by sterol-4alpha-carboxylate 3-dehydrogenase (decarboxylating): NSDHL.
(12) Zymosterone <=> Zymosterol. Zymosterone + NADPH + H+ <=> Zymosterol + NADP+ (R12405, EC 1.1.1.270). Catalysed by 17beta-estradiol 17-dehydrogenase / 3beta-hydroxysteroid 3-dehydrogenase: HSD17B7.
(13) Zymosterol <=> Fecosterol. Reaction R04427. No gene is listed for this step.
(14) Fecosterol => Episterol. Reaction R07497. No gene is listed for this step.
(15) Episterol <=> 5-Dehydroepisterol. Episterol + 2 Ferrocytochrome b5 + Oxygen + 2 H+ <=> 5-Dehydroepisterol + 2 Ferricytochrome b5 + 2 H2O (R07491, EC 1.14.19.20). Catalysed by Delta7-sterol 5-desaturase: SC5D (105476342).
(16) 5-Dehydroepisterol <=> Ergosta-5,7,22,24(28)-tetraen-3beta-ol. Reaction R07506. No gene is listed for this step.
(17) Ergosta-5,7,22,24(28)-tetraen-3beta-ol <=> Ergosterol. Reaction R05641. No gene is listed for this step.
(18) Ergosterol => Vitamin D2. Ergosterol + hn <=> Vitamin D2 (R03677). Non-enzymatic.

## Photorespiration (module M00532, partly present)
(1) D-Ribulose 1,5-bisphosphate <=> 2-Phosphoglycolate + 3-Phospho-D-glycerate. Reaction R03140. No gene is listed for this step.
(2) 2-Phosphoglycolate <=> Glycolate. 2-Phosphoglycolate + H2O <=> Glycolate + Orthophosphate (R01334, EC 3.1.3.18). Catalysed by phosphoglycolate phosphatase: PGP (105485942).
(3) Glycolate + Oxygen <=> Glyoxylate + Hydrogen peroxide (R00475, EC 1.1.3.15). Catalysed by (S)-2-hydroxy-acid oxidase: HAO2 (105479086), HAO1 (105481537).
(4) Hydrogen peroxide <=> Oxygen. 2 Hydrogen peroxide <=> Oxygen + 2 H2O (R00009, EC 1.11.1.6). Catalysed by catalase: CAT (105471546).
(5) From the product of step 3: Glyoxylate + L-Glutamate <=> 2-Oxoglutarate + Glycine. Glycine + 2-Oxoglutarate <=> Glyoxylate + L-Glutamate (R00372, EC 2.6.1.44). Catalysed by alanine-glyoxylate transaminase / (R)-3-amino-2-methylpropionate-pyruvate transaminase: AGXT2 (105473059); alanine-glyoxylate transaminase / serine-glyoxylate transaminase / serine-pyruvate transaminase: AGXT (105473778).
Alternative to step 5: Glyoxylate => Glycine. L-Alanine + Glyoxylate <=> Pyruvate + Glycine (R00369, EC 2.6.1.44). Catalysed by alanine-glyoxylate transaminase / (R)-3-amino-2-methylpropionate-pyruvate transaminase: AGXT2; alanine-glyoxylate transaminase / serine-glyoxylate transaminase / serine-pyruvate transaminase: AGXT.
(6) Glycine <=> L-Serine. 5,10-Methylenetetrahydrofolate + Glycine + H2O <=> Tetrahydrofolate + L-Serine (R00945, EC 2.1.2.1). Catalysed by glycine hydroxymethyltransferase: SHMT2 (105474108), SHMT1 (105491103).
(7) L-Serine + Glyoxylate <=> Hydroxypyruvate + Glycine (R00588, EC 2.6.1.45). Catalysed by alanine-glyoxylate transaminase / serine-glyoxylate transaminase / serine-pyruvate transaminase: AGXT.
(8) Hydroxypyruvate <=> D-Glycerate. D-Glycerate + NAD+ <=> Hydroxypyruvate + NADH + H+ (R01388, EC 1.1.1.81). Catalysed by glyoxylate/hydroxypyruvate reductase: GRHPR (105477163). Alternatively: D-Glycerate + NADP+ <=> Hydroxypyruvate + NADPH + H+ (R01392, EC 1.1.1.79, 1.1.1.81). Catalysed by glyoxylate/hydroxypyruvate reductase: GRHPR.
(9) D-Glycerate <=> 3-Phospho-D-glycerate. Reaction R01514. No gene is listed for this step.
(10) From the product of step 7: Glycine <=> Ammonia. Glycine + Tetrahydrofolate + NAD+ <=> 5,10-Methylenetetrahydrofolate + Ammonia + CO2 + NADH + H+ (R01221, EC 1.4.1.27). Catalysed by glycine cleavage system P protein (glycine dehydrogenase): GLDC (105489143); dihydrolipoyl dehydrogenase: DLD (105475299); glycine cleavage system T protein (aminomethyltransferase): AMT (105480442); glycine cleavage system H protein: GCSH (105491210), 105495629.

## Ornithine-ammonia cycle (module M00978, partly present)
(1) Ammonia <=> L-Glutamine. ATP + L-Glutamate + Ammonia <=> ADP + Orthophosphate + L-Glutamine (R00253, EC 6.3.1.2). Catalysed by glutamine synthetase: GLUL (105484548).
(2) L-Glutamine <=> Carbamoyl phosphate. 2 ATP + L-Glutamine + HCO3- + H2O <=> 2 ADP + Orthophosphate + L-Glutamate + Carbamoyl phosphate (R00575, EC 6.3.5.5). Catalysed by carbamoyl-phosphate synthase / aspartate carbamoyltransferase / dihydroorotase: CAD (105479760).
(3) Carbamoyl phosphate <=> L-Citrulline. Carbamoyl phosphate + L-Ornithine <=> Orthophosphate + L-Citrulline (R01398, EC 2.1.3.3). Catalysed by ornithine carbamoyltransferase: OTC (105499790).
(4) L-Citrulline <=> N-(L-Arginino)succinate. ATP + L-Citrulline + L-Aspartate <=> AMP + Diphosphate + N-(L-Arginino)succinate (R01954, EC 6.3.4.5). Catalysed by argininosuccinate synthase: ASS1 (105464032).
(5) N-(L-Arginino)succinate <=> L-Arginine. N-(L-Arginino)succinate <=> Fumarate + L-Arginine (R01086, EC 4.3.2.1). Catalysed by argininosuccinate lyase: ASL (105466319).
(6) L-Arginine <=> CO2 + Ammonia. Reaction R13308. No gene is listed for this step.

## Glyoxylate cycle (module M00012, partly present)
(1) Acetyl-CoA + Oxaloacetate <=> Citrate. Citrate + CoA <=> Acetyl-CoA + H2O + Oxaloacetate (R00351, EC 2.3.3.1). Catalysed by citrate synthase: CS (105474148).
(2) Citrate <=> cis-Aconitate. Citrate <=> cis-Aconitate + H2O (R01325, EC 4.2.1.3). Catalysed by aconitate hydratase: ACO2 (105464375), ACO1 (105485636).
(3) cis-Aconitate <=> Isocitrate. Isocitrate <=> cis-Aconitate + H2O (R01900, EC 4.2.1.3). Catalysed by aconitate hydratase: ACO2, ACO1.
(4) Isocitrate <=> Glyoxylate. Reaction R00479. No gene is listed for this step.
(5) Acetyl-CoA + Glyoxylate => (S)-Malate. Reaction R00472 or R00473 then R10612. No gene is listed for this step.
(6) (S)-Malate <=> Oxaloacetate. (S)-Malate + NAD+ <=> Oxaloacetate + NADH + H+ (R00342, EC 1.1.1.37). Catalysed by malate dehydrogenase: MDH1 (105465129); malate dehydrogenase: MDH2 (105496745).

## Further reactions
Obtusifoliol <=> 4alpha-Methyl-5alpha-ergosta-8,14,24(28)-trien-3beta-ol. Obtusifoliol + 3 [Reduced NADPH---hemoprotein reductase] + 3 Oxygen <=> 4alpha-Methyl-5alpha-ergosta-8,14,24(28)-trien-3beta-ol + Formate + 3 [Oxidized NADPH---hemoprotein reductase] + 4 H2O (R05731, EC 1.14.14.154). Catalysed by sterol 14alpha-demethylase: CYP51A1.
4alpha-Methyl-5alpha-ergosta-8,14,24(28)-trien-3beta-ol <=> 4alpha-Methylfecosterol. 4alpha-Methyl-5alpha-ergosta-8,14,24(28)-trien-3beta-ol + NADPH + H+ <=> 4alpha-Methylfecosterol + NADP+ (R07483, EC 1.3.1.70). Catalysed by Delta14-sterol reductase: TM7SF2.
4alpha-Methylfecosterol <=> 24-Methylenelophenol (R07484, EC 5.3.3.5). Catalysed by cholestenol Delta-isomerase: EBP (105493892).
Delta7-Avenasterol <=> 5-Dehydroavenasterol. Delta7-Avenasterol + 2 Ferrocytochrome b5 + Oxygen + 2 H+ <=> 5-Dehydroavenasterol + 2 Ferricytochrome b5 + 2 H2O (R07486, EC 1.14.19.20). Catalysed by Delta7-sterol 5-desaturase: SC5D.
5-Dehydroavenasterol <=> Isofucosterol (R07487, EC 1.3.1.21). Catalysed by 7-dehydrocholesterol reductase: DHCR7 (105469742).
Isofucosterol <=> beta-Sitosterol. Isofucosterol + NADPH + H+ <=> beta-Sitosterol + NADP+ (R07488, EC 1.3.1.-). Catalysed by Delta24-sterol reductase: DHCR24 (105495116).
5-Dehydroepisterol <=> 24-Methylenecholesterol (R07492, EC 1.3.1.21). Catalysed by 7-dehydrocholesterol reductase: DHCR7.
24-Methylenecholesterol <=> Campesterol. 24-Methylenecholesterol + NADPH + H+ <=> Campesterol + NADP+ (R07493, EC 1.3.1.-). Catalysed by Delta24-sterol reductase: DHCR24.
OPC8-CoA <=> trans-2-Enoyl-OPC8-CoA. OPC8-CoA + FAD <=> trans-2-Enoyl-OPC8-CoA + FADH2 (R07888, EC 1.3.3.6). Catalysed by acyl-CoA oxidase: ACOX1 (105469186), ACOX3 (105483885).
3-Oxo-OPC8-CoA <=> OPC6-CoA. OPC6-CoA + Acetyl-CoA <=> CoA + 3-Oxo-OPC8-CoA (R07891, EC 2.3.1.16). Catalysed by acetyl-CoA acyltransferase 1: ACAA1.
OPC6-CoA <=> trans-2-Enoyl-OPC6-CoA. OPC6-CoA + FAD <=> trans-2-Enoyl-OPC6-CoA + FADH2 (R07892, EC 1.3.3.6). Catalysed by acyl-CoA oxidase: ACOX1, ACOX3.
3-Oxo-OPC6-CoA <=> OPC4-CoA. OPC4-CoA + Acetyl-CoA <=> CoA + 3-Oxo-OPC6-CoA (R07895, EC 2.3.1.16). Catalysed by acetyl-CoA acyltransferase 1: ACAA1.
OPC4-CoA <=> trans-2-Enoyl-OPC4-CoA. OPC4-CoA + FAD <=> trans-2-Enoyl-OPC4-CoA + FADH2 (R07896, EC 1.3.3.6). Catalysed by acyl-CoA oxidase: ACOX1, ACOX3.
3-Oxo-OPC4-CoA <=> (+)-7-Isojasmonic acid CoA. (+)-7-Isojasmonic acid CoA + Acetyl-CoA <=> CoA + 3-Oxo-OPC4-CoA (R07899, EC 2.3.1.16). Catalysed by acetyl-CoA acyltransferase 1: ACAA1.
3-Methyl-2-oxobutanoic acid <=> L-Valine. L-Valine + 2-Oxoglutarate <=> 3-Methyl-2-oxobutanoic acid + L-Glutamate (R01214, EC 2.6.1.42). Catalysed by branched-chain amino acid aminotransferase: BCAT2 (105478659), BCAT1 (105492127).
(S)-3-Methyl-2-oxopentanoic acid <=> L-Isoleucine. L-Isoleucine + 2-Oxoglutarate <=> (S)-3-Methyl-2-oxopentanoic acid + L-Glutamate (R02199, EC 2.6.1.42). Catalysed by branched-chain amino acid aminotransferase: BCAT2, BCAT1.
L-Glutamate <=> L-Glutamyl-tRNA(Glu). tRNA(Glu) + L-Glutamate + ATP <=> L-Glutamyl-tRNA(Glu) + Diphosphate + AMP (R05578, EC 6.1.1.17). Catalysed by glutamyl-tRNA synthetase: EARS2 (105485020); bifunctional glutamyl/prolyl-tRNA synthetase: EPRS1 (105493493).
Riboflavin <=> FMN. ATP + Riboflavin <=> ADP + FMN (R00549, EC 2.7.1.26). Catalysed by riboflavin kinase: RFK (105498702).
FMN <=> FAD. ATP + FMN <=> Diphosphate + FAD (R00161, EC 2.7.7.2). Catalysed by FAD synthetase: FLAD1 (105497986).
4-Hydroxybenzoate + all-trans-Polyprenyl diphosphate <=> 4-Hydroxy-3-polyprenylbenzoate. all-trans-Polyprenyl diphosphate + 4-Hydroxybenzoate <=> 4-Hydroxy-3-polyprenylbenzoate + Diphosphate (R05000, EC 2.5.1.39). Catalysed by 4-hydroxybenzoate polyprenyltransferase: COQ2 (105496864).
2-Methoxy-6-all-trans-polyprenyl-1,4-benzoquinol <=> 5-Methoxy-2-methyl-3-(all-trans-polyprenyl)benzene-1,4-diol. S-Adenosyl-L-methionine + 2-Methoxy-6-all-trans-polyprenyl-1,4-benzoquinol <=> S-Adenosyl-L-homocysteine + 5-Methoxy-2-methyl-3-(all-trans-polyprenyl)benzene-1,4-diol (R09737, EC 2.1.1.201). Catalysed by 2-methoxy-6-polyprenyl-1,4-benzoquinol methylase: COQ5 (105494708).
5-Methoxy-2-methyl-3-(all-trans-polyprenyl)benzene-1,4-diol <=> 3-Demethylubiquinol. 5-Methoxy-2-methyl-3-(all-trans-polyprenyl)benzene-1,4-diol + Reduced acceptor + Oxygen <=> 3-Demethylubiquinol + Acceptor + H2O (R12067, EC 1.14.99.60). Catalysed by 3-demethoxyubiquinol 3-hydroxylase: COQ7 (105464274).
D-Fructose 6-phosphate <=> D-Mannose 6-phosphate. D-Mannose 6-phosphate <=> D-Fructose 6-phosphate (R00772, EC 5.3.1.8). Catalysed by mannose-6-phosphate isomerase: MPI (105490968).
D-Mannose 6-phosphate <=> D-Mannose 1-phosphate (R01818, EC 5.4.2.8). Catalysed by phosphomannomutase: PMM1 (105464373), PMM2 (105467799).
D-Mannose 1-phosphate <=> GDP-mannose. GTP + D-Mannose 1-phosphate <=> Diphosphate + GDP-mannose (R00885, EC 2.7.7.13). Catalysed by mannose-1-phosphate guanylyltransferase: GMPPB (105480447), GMPPA (105481271).
L-Methionine <=> S-Adenosyl-L-methionine. Orthophosphate + Diphosphate + S-Adenosyl-L-methionine <=> ATP + L-Methionine + H2O (R00177, EC 2.5.1.6). Catalysed by S-adenosylmethionine synthetase: MAT2A (105465381), MAT1A (105465942), MAT2B (105480816).
L-Tryptophan <=> Tryptamine. L-Tryptophan <=> Tryptamine + CO2 (R00685, EC 4.1.1.105, 4.1.1.28). Catalysed by aromatic-L-amino-acid/L-tryptophan decarboxylase: DDC (105492377).
Amylose <=> Starch (R02110, EC 2.4.1.18). Catalysed by 1,4-alpha-glucan branching enzyme: GBE1 (105485529).
L-Aspartate <=> beta-Alanine. L-Aspartate <=> beta-Alanine + CO2 (R00489, EC 4.1.1.11, 4.1.1.15). Catalysed by glutamate decarboxylase: GAD2 (105480007), GAD1 (105483256); sulfinoalanine decarboxylase / aspartate 1-decarboxylase: GADL1 (105470962), CSAD (105474285).
dTDP-glucose <=> dTDP-4-oxo-6-deoxy-D-glucose. dTDP-glucose <=> dTDP-4-oxo-6-deoxy-D-glucose + H2O (R06513, EC 4.2.1.46). Catalysed by dTDP-glucose 4,6-dehydratase: TGDS (105477266).
Phenylpyruvate <=> L-Phenylalanine. L-Phenylalanine + 2-Oxoglutarate <=> Phenylpyruvate + L-Glutamate (R00694, EC 2.6.1.1, 2.6.1.5). Catalysed by tyrosine aminotransferase: TAT (105491302); aspartate aminotransferase, cytoplasmic: GOT1L1 (105476577), GOT1 (105478419); aspartate aminotransferase, mitochondrial: GOT2 (105491499).
24-Methylenecholesterol <=> 24-epi-Campesterol. 24-Methylenecholesterol + NADPH + H+ <=> 24-epi-Campesterol + NADP+ (R11096, EC 1.3.1.-). Catalysed by Delta24-sterol reductase: DHCR24.
trans,trans-Farnesyl diphosphate <=> ditrans,polycis-Polyprenyl diphosphate. trans,trans-Farnesyl diphosphate + n Isopentenyl diphosphate <=> ditrans,polycis-Polyprenyl diphosphate + n Diphosphate (R05556, EC 2.5.1.87). Catalysed by ditrans,polycis-polyprenyl diphosphate synthase: DHDDS (105494509); dehydrodolichyl diphosphate syntase complex subunit NUS1: NUS1 (105465489).
trans,trans-Farnesyl diphosphate <=> all-trans-Decaprenyl diphosphate. trans,trans-Farnesyl diphosphate + 7 Isopentenyl diphosphate <=> all-trans-Decaprenyl diphosphate + 7 Diphosphate (R09249, EC 2.5.1.91). Catalysed by decaprenyl-diphosphate synthase subunit 1: PDSS1 (105480001); decaprenyl-diphosphate synthase subunit 2: PDSS2 (105478761).
trans,trans-Farnesyl diphosphate <=> S-Farnesyl protein. trans,trans-Farnesyl diphosphate + Protein-cysteine <=> S-Farnesyl protein + Diphosphate (R09844, EC 2.5.1.58). Catalysed by protein farnesyltransferase subunit beta: FNTB (105473706); protein farnesyltransferase/geranylgeranyltransferase type-1 subunit alpha: FNTA (105476512).
S-Farnesyl protein <=> Protein C-terminal S-farnesyl-L-cysteine. S-Farnesyl protein + H2O <=> Protein C-terminal S-farnesyl-L-cysteine + Peptide (R09845, EC 3.4.24.84). Catalysed by STE24 endopeptidase: ZMPSTE24 (105494803); intramembrane prenyl-peptidase: RCE1 (105469653).
Protein C-terminal S-farnesyl-L-cysteine <=> Protein C-terminal S-farnesyl-L-cysteine methyl ester. S-Adenosyl-L-methionine + Protein C-terminal S-farnesyl-L-cysteine <=> S-Adenosyl-L-homocysteine + Protein C-terminal S-farnesyl-L-cysteine methyl ester (R04496, EC 2.1.1.100). Catalysed by protein-S-isoprenylcysteine O-methyltransferase: ICMT (105479634).
Farnesylcysteine <=> 2-trans,6-trans-Farnesal. Farnesylcysteine + Oxygen + H2O <=> 2-trans,6-trans-Farnesal + L-Cysteine + Hydrogen peroxide (R09562, EC 1.8.3.5, 1.8.3.6). Catalysed by prenylcysteine oxidase / farnesylcysteine lyase: PCYOX1 (105465218).
Lanosterol <=> 4,4-Dimethyl-5alpha-cholesta-8,14,24-trien-3beta-ol. Lanosterol + 6 Reduced ferredoxin + 6 H+ + 3 Oxygen <=> 4,4-Dimethyl-5alpha-cholesta-8,14,24-trien-3beta-ol + Formate + 6 Oxidized ferredoxin + 4 H2O (R12323, EC 1.14.15.36). Catalysed by sterol 14alpha-demethylase: CYP51A1.
Zymosterol <=> 5alpha-Cholest-8-en-3beta-ol. Zymosterol + NADPH + H+ <=> 5alpha-Cholest-8-en-3beta-ol + NADP+ (R07498, EC 1.3.1.72). Catalysed by Delta24-sterol reductase: DHCR24.
Acyl-carrier protein + Malonyl-CoA <=> Malonyl-[acyl-carrier protein]. Malonyl-CoA + Acyl-carrier protein <=> CoA + Malonyl-[acyl-carrier protein] (R01626, EC 2.3.1.39). Catalysed by [acyl-carrier-protein] S-malonyltransferase: MCAT (105464325).
Acetyl-CoA + Oxaloacetate <=> Citrate. ATP + Citrate + CoA <=> ADP + Orthophosphate + Acetyl-CoA + Oxaloacetate (R00352, EC 2.3.3.8). Catalysed by ATP citrate (pro-S)-lyase: ACLY (105472140).
Acetyl-CoA <=> Malonyl-CoA. ATP + Acetyl-CoA + HCO3- <=> ADP + Orthophosphate + Malonyl-CoA (R00742, EC 6.4.1.2). Catalysed by acetyl-CoA carboxylase / biotin carboxylase 2: ACACB (105493456); acetyl-CoA carboxylase / biotin carboxylase 1: ACACA (105476887).
Acetaldehyde <=> Acetate. Acetaldehyde + NAD+ + H2O <=> Acetate + NADH + H+ (R00710, EC 1.2.1.3). Catalysed by aldehyde dehydrogenase (NAD+): ALDH1B1 (105477178), ALDH3A2 (105493337), ALDH2 (112422914); aldehyde dehydrogenase family 9 member A1: ALDH9A1 (105492964); aldehyde dehydrogenase family 7 member A1: ALDH7A1 (105463163), 105468632.
Acetate <=> Acetyl-CoA. ATP + Acetate + CoA <=> AMP + Diphosphate + Acetyl-CoA (R00235, EC 6.2.1.1). Catalysed by acetyl-CoA synthetase: ACSS1 (105486733), ACSS2 (105496250).
Propanoyl-CoA + Acetyl-CoA <=> 2-Methylacetoacetyl-CoA. Propanoyl-CoA + Acetyl-CoA <=> CoA + 2-Methylacetoacetyl-CoA (R00927, EC 2.3.1.16). Catalysed by acetyl-CoA acyltransferase 2: ACAA2; acetyl-CoA acyltransferase: HADHB; acetyl-CoA acyltransferase 1: ACAA1.
cis-beta-D-Glucosyl-2-hydroxycinnamate <=> cis-2-Hydroxycinnamate. cis-beta-D-Glucosyl-2-hydroxycinnamate + H2O <=> cis-2-Hydroxycinnamate + D-Glucose (R04998, EC 3.2.1.21). Catalysed by beta-glucosidase: 105487849.
Acetaldehyde <=> Acetate. Acetaldehyde + NADP+ + H2O <=> Acetate + NADPH + H+ (R00711, EC 1.2.1.5). Catalysed by aldehyde dehydrogenase (NAD(P)+): ALDH3B2 (105469696), ALDH3B1 (105469698), ALDH3A1 (105493335).
Very-long-chain acyl-CoA + Malonyl-CoA <=> Very-long-chain 3-oxoacyl-CoA. Very-long-chain acyl-CoA + Malonyl-CoA <=> Very-long-chain 3-oxoacyl-CoA + CO2 + CoA (R10825, EC 2.3.1.199). Catalysed by elongation of very long chain fatty acids protein 6: ELOVL6 (105486253); elongation of very long chain fatty acids protein 2: ELOVL2 (105482420); elongation of very long chain fatty acids protein 5: ELOVL5 (105490845); elongation of very long chain fatty acids protein 1: ELOVL1 (105494886); elongation of very long chain fatty acids protein 3: ELOVL3 (105478356); elongation of very long chain fatty acids protein 4: ELOVL4 (105495556); elongation of very long chain fatty acids protein 7: ELOVL7 (105499507).
Malonyl-CoA <=> Dodecanoyl-[acyl-carrier protein]. Malonyl-CoA + Acetyl-CoA <=> Dodecanoyl-[acyl-carrier protein] (R11671). Catalysed by [acyl-carrier-protein] S-malonyltransferase: MCAT.
4-Hydroxybenzoate + all-trans-Nonaprenyl diphosphate <=> 3-Nonaprenyl-4-hydroxybenzoate. all-trans-Nonaprenyl diphosphate + 4-Hydroxybenzoate <=> Diphosphate + 3-Nonaprenyl-4-hydroxybenzoate (R07273, EC 2.5.1.39). Catalysed by 4-hydroxybenzoate polyprenyltransferase: COQ2.
(9Z,12Z,15Z)-Octadecatrienoic acid <=> Stearidonic acid. (9Z,12Z,15Z)-Octadecatrienoic acid + Reduced acceptor + Oxygen <=> Stearidonic acid + Acceptor + 2 H2O (R07861, EC 1.14.19.-). Catalysed by acyl-CoA 6-desaturase (Delta-6 desaturase): FADS2 (105469424).
L-Aspartate <=> Oxaloacetate. L-Aspartate + 2-Oxoglutarate <=> Oxaloacetate + L-Glutamate (R00355, EC 2.6.1.1). Catalysed by aspartate aminotransferase, cytoplasmic: GOT1L1, GOT1; aspartate aminotransferase, mitochondrial: GOT2.
Pyruvate <=> Phosphoenolpyruvate. ATP + Pyruvate <=> ADP + Phosphoenolpyruvate (R00200, EC 2.7.1.40). Catalysed by pyruvate kinase: PKM (105487484); pyruvate kinase isozymes R/L: PKLR (105498012).
Pyruvate <=> Acetyl-CoA. Pyruvate + CoA + NAD+ <=> Acetyl-CoA + CO2 + NADH + H+ (R00209, EC 1.2.1.104). Catalysed by pyruvate dehydrogenase E1 component subunit alpha: PDHA2 (105464213), PDHA1 (105478195); pyruvate dehydrogenase E1 component subunit beta: PDHB (105482923); dihydrolipoyl dehydrogenase: DLD; pyruvate dehydrogenase E2 component (dihydrolipoyllysine-residue acetyltransferase): DLAT (105493615).
